Oxidative phosphorylation - Secondary endosymbiont of Trabutina mannipara
KEGG pathway senm00190
Organism: Secondary endosymbiont of Trabutina mannipara (Prokaryotes > Bacteria > Enterobacteria > unclassified mealybug symbionts)
The steps and any description are KEGG's general ones. This genome's genes are matched to them by orthology.
Only part of this genome's gene assignments is listed here.
Class: Metabolism > Energy metabolism

## Genes
cydB (TRABTM_A_00400): cytochrome bd ubiquinol oxidase subunit II [K00426; EC 7.1.1.7]
ppa (TRABTM_A_01210): inorganic pyrophosphatase [K01507; EC 3.6.1.1]
